Andres (Talon-Jost/SynCom): fatty acid alpha-oxidation II (part 2 of 2)
Organism: an organism or community that the file does not name
57 reactions and 36 genes.

21. N4-Acetylaminobutanal:NAD+ oxidoreductase (rxn03423_c0), EC 1.2.1.3, 1.1.1.70
   H2O + NAD + N4-Acetylaminobutanal <-> 2 H+ + NADH + 4-Acetamidobutanoate  (cytosol)
   Genes: gnl_DSMZ_unitig_0_quiver_consensus_1266793_1265372 or gnl_DSMZ_unitig_0_quiver_consensus_1271596_1270181 or gnl_DSMZ_unitig_0_quiver_consensus_2336076_2337554 or gnl_DSMZ_unitig_0_quiver_consensus_240730_242166 or gnl_DSMZ_unitig_0_quiver_consensus_2675802_2677316 or gnl_DSMZ_unitig_0_quiver_consensus_3129301_3130752 or gnl_DSMZ_unitig_0_quiver_consensus_3474543_3475964 or gnl_DSMZ_unitig_0_quiver_consensus_3929091_3930542 or gnl_DSMZ_unitig_0_quiver_consensus_398718_397255 or gnl_DSMZ_unitig_0_quiver_consensus_4062040_4060589 or gnl_DSMZ_unitig_0_quiver_consensus_4098407_4096932 or gnl_DSMZ_unitig_0_quiver_consensus_4192410_4190968 or gnl_DSMZ_unitig_0_quiver_consensus_4339104_4340543 or gnl_DSMZ_unitig_0_quiver_consensus_5575875_5574460 or gnl_DSMZ_unitig_0_quiver_consensus_6231957_6233459 or gnl_DSMZ_unitig_0_quiver_consensus_6529508_6530965 or gnl_DSMZ_unitig_0_quiver_consensus_6630116_6631471 or gnl_DSMZ_unitig_0_quiver_consensus_6859512_6858040

22. Chloroacetaldehyde:NAD+ oxidoreductase (rxn03598_c0), EC 1.2.1.3, 1.1.1.70
   H2O + NAD + 2-Chloroethanal <-> 2 H+ + NADH + Chloroacetic acid  (cytosol)
   Genes: gnl_DSMZ_unitig_0_quiver_consensus_1266793_1265372 or gnl_DSMZ_unitig_0_quiver_consensus_1271596_1270181 or gnl_DSMZ_unitig_0_quiver_consensus_2336076_2337554 or gnl_DSMZ_unitig_0_quiver_consensus_240730_242166 or gnl_DSMZ_unitig_0_quiver_consensus_2675802_2677316 or gnl_DSMZ_unitig_0_quiver_consensus_3129301_3130752 or gnl_DSMZ_unitig_0_quiver_consensus_3474543_3475964 or gnl_DSMZ_unitig_0_quiver_consensus_3929091_3930542 or gnl_DSMZ_unitig_0_quiver_consensus_398718_397255 or gnl_DSMZ_unitig_0_quiver_consensus_4062040_4060589 or gnl_DSMZ_unitig_0_quiver_consensus_4098407_4096932 or gnl_DSMZ_unitig_0_quiver_consensus_4192410_4190968 or gnl_DSMZ_unitig_0_quiver_consensus_4339104_4340543 or gnl_DSMZ_unitig_0_quiver_consensus_5575875_5574460 or gnl_DSMZ_unitig_0_quiver_consensus_6231957_6233459 or gnl_DSMZ_unitig_0_quiver_consensus_6529508_6530965 or gnl_DSMZ_unitig_0_quiver_consensus_6630116_6631471 or gnl_DSMZ_unitig_0_quiver_consensus_6859512_6858040

23. Aldehyde:NAD+ oxidoreductase (rxn04234_c0), EC 1.2.1.3, 1.1.1.70
   H2O + NAD + Perillaldehyde <-> 2 H+ + NADH + Perillic acid  (cytosol)
   Genes: gnl_DSMZ_unitig_0_quiver_consensus_1266793_1265372 or gnl_DSMZ_unitig_0_quiver_consensus_1271596_1270181 or gnl_DSMZ_unitig_0_quiver_consensus_2336076_2337554 or gnl_DSMZ_unitig_0_quiver_consensus_240730_242166 or gnl_DSMZ_unitig_0_quiver_consensus_2675802_2677316 or gnl_DSMZ_unitig_0_quiver_consensus_3129301_3130752 or gnl_DSMZ_unitig_0_quiver_consensus_3474543_3475964 or gnl_DSMZ_unitig_0_quiver_consensus_3929091_3930542 or gnl_DSMZ_unitig_0_quiver_consensus_398718_397255 or gnl_DSMZ_unitig_0_quiver_consensus_4062040_4060589 or gnl_DSMZ_unitig_0_quiver_consensus_4098407_4096932 or gnl_DSMZ_unitig_0_quiver_consensus_4192410_4190968 or gnl_DSMZ_unitig_0_quiver_consensus_4339104_4340543 or gnl_DSMZ_unitig_0_quiver_consensus_5575875_5574460 or gnl_DSMZ_unitig_0_quiver_consensus_6231957_6233459 or gnl_DSMZ_unitig_0_quiver_consensus_6529508_6530965 or gnl_DSMZ_unitig_0_quiver_consensus_6630116_6631471 or gnl_DSMZ_unitig_0_quiver_consensus_6859512_6858040

24. FACOAL140(ISO) (rxn05247_c0), EC 6.2.1.3
   ATP + CoA + fa1 -> PPi + AMP + fa1coa  (cytosol)
   Genes: gnl_DSMZ_unitig_0_quiver_consensus_3200476_3202149 or gnl_DSMZ_unitig_0_quiver_consensus_4565180_4563591 or gnl_DSMZ_unitig_0_quiver_consensus_5015478_5013751 or gnl_DSMZ_unitig_0_quiver_consensus_5258049_5256388 or gnl_DSMZ_unitig_0_quiver_consensus_5260070_5258406

25. FACOAL150(anteiso) (rxn05248_c0), EC 6.2.1.3
   ATP + CoA + fa4 -> PPi + AMP + fa4coa  (cytosol)
   Genes: gnl_DSMZ_unitig_0_quiver_consensus_3200476_3202149 or gnl_DSMZ_unitig_0_quiver_consensus_4565180_4563591 or gnl_DSMZ_unitig_0_quiver_consensus_5015478_5013751 or gnl_DSMZ_unitig_0_quiver_consensus_5258049_5256388 or gnl_DSMZ_unitig_0_quiver_consensus_5260070_5258406

26. FACOAL150(ISO) (rxn05249_c0), EC 6.2.1.3
   ATP + CoA + fa3 -> PPi + AMP + fa3coa  (cytosol)
   Genes: gnl_DSMZ_unitig_0_quiver_consensus_3200476_3202149 or gnl_DSMZ_unitig_0_quiver_consensus_4565180_4563591 or gnl_DSMZ_unitig_0_quiver_consensus_5015478_5013751 or gnl_DSMZ_unitig_0_quiver_consensus_5258049_5256388 or gnl_DSMZ_unitig_0_quiver_consensus_5260070_5258406

27. FACOAL160(ISO) (rxn05250_c0), EC 6.2.1.3
   ATP + CoA + fa6 -> PPi + AMP + fa6coa  (cytosol)
   Genes: gnl_DSMZ_unitig_0_quiver_consensus_3200476_3202149 or gnl_DSMZ_unitig_0_quiver_consensus_4565180_4563591 or gnl_DSMZ_unitig_0_quiver_consensus_5015478_5013751 or gnl_DSMZ_unitig_0_quiver_consensus_5258049_5256388 or gnl_DSMZ_unitig_0_quiver_consensus_5260070_5258406

28. FACOAL170(anteiso) (rxn05251_c0), EC 6.2.1.3
   ATP + CoA + fa12 -> PPi + AMP + fa12coa  (cytosol)
   Genes: gnl_DSMZ_unitig_0_quiver_consensus_3200476_3202149 or gnl_DSMZ_unitig_0_quiver_consensus_4565180_4563591 or gnl_DSMZ_unitig_0_quiver_consensus_5015478_5013751 or gnl_DSMZ_unitig_0_quiver_consensus_5258049_5256388 or gnl_DSMZ_unitig_0_quiver_consensus_5260070_5258406

29. FACOAL170(ISO) (rxn05252_c0), EC 6.2.1.3
   ATP + CoA + fa11 -> PPi + AMP + fa11coa  (cytosol)
   Genes: gnl_DSMZ_unitig_0_quiver_consensus_3200476_3202149 or gnl_DSMZ_unitig_0_quiver_consensus_4565180_4563591 or gnl_DSMZ_unitig_0_quiver_consensus_5015478_5013751 or gnl_DSMZ_unitig_0_quiver_consensus_5258049_5256388 or gnl_DSMZ_unitig_0_quiver_consensus_5260070_5258406

30. acyl-coenzyme A ligase (rxn05736_c0), EC 6.2.1.3
   ATP + CoA + Myristic acid -> PPi + H+ + AMP + Myristoyl-CoA  (cytosol)
   Genes: gnl_DSMZ_unitig_0_quiver_consensus_3200476_3202149 or gnl_DSMZ_unitig_0_quiver_consensus_4565180_4563591 or gnl_DSMZ_unitig_0_quiver_consensus_5015478_5013751 or gnl_DSMZ_unitig_0_quiver_consensus_5258049_5256388 or gnl_DSMZ_unitig_0_quiver_consensus_5260070_5258406

31. fatty-acid-CoA ligase (decanoate transport via vectoral Co-A coupling) (rxn08448_c0), EC 6.2.1.3
   ATP [cytosol] + CoA [cytosol] + H+ [extracellular space] + Decanoate [extracellular space] -> PPi [cytosol] + 2 H+ [cytosol] + AMP [cytosol] + Decanoyl-CoA [cytosol]
   Genes: gnl_DSMZ_unitig_0_quiver_consensus_3200476_3202149 or gnl_DSMZ_unitig_0_quiver_consensus_4565180_4563591 or gnl_DSMZ_unitig_0_quiver_consensus_5015478_5013751 or gnl_DSMZ_unitig_0_quiver_consensus_5258049_5256388 or gnl_DSMZ_unitig_0_quiver_consensus_5260070_5258406

32. fatty-acid-CoA ligase (dodecanoate transport via vectoral Co-A coupling) (rxn08449_c0), EC 6.2.1.3
   ATP [cytosol] + CoA [cytosol] + H+ [extracellular space] + ddca [extracellular space] -> PPi [cytosol] + 2 H+ [cytosol] + AMP [cytosol] + Lauroyl-CoA [cytosol]
   Genes: gnl_DSMZ_unitig_0_quiver_consensus_3200476_3202149 or gnl_DSMZ_unitig_0_quiver_consensus_4565180_4563591 or gnl_DSMZ_unitig_0_quiver_consensus_5015478_5013751 or gnl_DSMZ_unitig_0_quiver_consensus_5258049_5256388 or gnl_DSMZ_unitig_0_quiver_consensus_5260070_5258406

33. fatty-acid-CoA ligase (tetradecanoate transport via vectoral Co-A coupling) (rxn08450_c0), EC 6.2.1.3
   ATP [cytosol] + CoA [cytosol] + H+ [extracellular space] + Myristic acid [extracellular space] -> PPi [cytosol] + 2 H+ [cytosol] + AMP [cytosol] + Myristoyl-CoA [cytosol]
   Genes: gnl_DSMZ_unitig_0_quiver_consensus_3200476_3202149 or gnl_DSMZ_unitig_0_quiver_consensus_4565180_4563591 or gnl_DSMZ_unitig_0_quiver_consensus_5015478_5013751 or gnl_DSMZ_unitig_0_quiver_consensus_5258049_5256388 or gnl_DSMZ_unitig_0_quiver_consensus_5260070_5258406

34. fatty-acid-CoA ligase (tetradecenoate transport via vectoral Co-A coupling) (rxn08451_c0), EC 6.2.1.3
   ATP [cytosol] + CoA [cytosol] + H+ [extracellular space] + tetradecenoate [extracellular space] -> PPi [cytosol] + H+ [cytosol] + AMP [cytosol] + Tetradecenoyl-CoA [cytosol]
   Genes: gnl_DSMZ_unitig_0_quiver_consensus_3200476_3202149 or gnl_DSMZ_unitig_0_quiver_consensus_4565180_4563591 or gnl_DSMZ_unitig_0_quiver_consensus_5015478_5013751 or gnl_DSMZ_unitig_0_quiver_consensus_5258049_5256388 or gnl_DSMZ_unitig_0_quiver_consensus_5260070_5258406

35. fatty-acid-CoA ligase (hexadecanoate transport via vectoral Co-A coupling) (rxn08452_c0), EC 6.2.1.3
   ATP [cytosol] + CoA [cytosol] + H+ [extracellular space] + Palmitate [extracellular space] -> PPi [cytosol] + 2 H+ [cytosol] + AMP [cytosol] + Palmitoyl-CoA [cytosol]
   Genes: gnl_DSMZ_unitig_0_quiver_consensus_3200476_3202149 or gnl_DSMZ_unitig_0_quiver_consensus_4565180_4563591 or gnl_DSMZ_unitig_0_quiver_consensus_5015478_5013751 or gnl_DSMZ_unitig_0_quiver_consensus_5258049_5256388 or gnl_DSMZ_unitig_0_quiver_consensus_5260070_5258406

36. fatty-acid-CoA ligase (hexadecenoate transport via vectoral Co-A coupling) (rxn08453_c0), EC 6.2.1.3
   ATP [cytosol] + CoA [cytosol] + H+ [extracellular space] + hexadecenoate [extracellular space] -> PPi [cytosol] + H+ [cytosol] + AMP [cytosol] + Hexadecenoyl-CoA [cytosol]
   Genes: gnl_DSMZ_unitig_0_quiver_consensus_3200476_3202149 or gnl_DSMZ_unitig_0_quiver_consensus_4565180_4563591 or gnl_DSMZ_unitig_0_quiver_consensus_5015478_5013751 or gnl_DSMZ_unitig_0_quiver_consensus_5258049_5256388 or gnl_DSMZ_unitig_0_quiver_consensus_5260070_5258406

37. fatty-acid-CoA ligase (octadecanoate transport via vectoral Co-A coupling) (rxn08454_c0), EC 6.2.1.3
   ATP [cytosol] + CoA [cytosol] + H+ [extracellular space] + ocdca [extracellular space] -> PPi [cytosol] + 2 H+ [cytosol] + AMP [cytosol] + strcoa [cytosol]
   Genes: gnl_DSMZ_unitig_0_quiver_consensus_3200476_3202149 or gnl_DSMZ_unitig_0_quiver_consensus_4565180_4563591 or gnl_DSMZ_unitig_0_quiver_consensus_5015478_5013751 or gnl_DSMZ_unitig_0_quiver_consensus_5258049_5256388 or gnl_DSMZ_unitig_0_quiver_consensus_5260070_5258406

38. fatty-acid-CoA ligase (octadecenoate transport via vectoral Co-A coupling) (rxn08455_c0), EC 6.2.1.3
   ATP [cytosol] + CoA [cytosol] + H+ [extracellular space] + octadecenoate [extracellular space] -> PPi [cytosol] + H+ [cytosol] + AMP [cytosol] + Octadecenoyl-CoA [cytosol]
   Genes: gnl_DSMZ_unitig_0_quiver_consensus_3200476_3202149 or gnl_DSMZ_unitig_0_quiver_consensus_4565180_4563591 or gnl_DSMZ_unitig_0_quiver_consensus_5015478_5013751 or gnl_DSMZ_unitig_0_quiver_consensus_5258049_5256388 or gnl_DSMZ_unitig_0_quiver_consensus_5260070_5258406

39. fatty-acid-CoA ligase (hexanoate transport via vectoral Co-A coupling) (rxn08456_c0), EC 6.2.1.3
   ATP [cytosol] + CoA [cytosol] + H+ [extracellular space] + Hexanoate [extracellular space] -> PPi [cytosol] + 2 H+ [cytosol] + AMP [cytosol] + Hexanoyl-CoA [cytosol]
   Genes: gnl_DSMZ_unitig_0_quiver_consensus_3200476_3202149 or gnl_DSMZ_unitig_0_quiver_consensus_4565180_4563591 or gnl_DSMZ_unitig_0_quiver_consensus_5015478_5013751 or gnl_DSMZ_unitig_0_quiver_consensus_5258049_5256388 or gnl_DSMZ_unitig_0_quiver_consensus_5260070_5258406

40. fatty-acid-CoA ligase (octanoate transport via vectoral Co-A coupling) (rxn08457_c0), EC 6.2.1.3
   ATP [cytosol] + CoA [cytosol] + H+ [extracellular space] + octanoate [extracellular space] -> PPi [cytosol] + 2 H+ [cytosol] + AMP [cytosol] + Octanoyl-CoA [cytosol]
   Genes: gnl_DSMZ_unitig_0_quiver_consensus_3200476_3202149 or gnl_DSMZ_unitig_0_quiver_consensus_4565180_4563591 or gnl_DSMZ_unitig_0_quiver_consensus_5015478_5013751 or gnl_DSMZ_unitig_0_quiver_consensus_5258049_5256388 or gnl_DSMZ_unitig_0_quiver_consensus_5260070_5258406

41. fatty-acid--CoA ligase (octadecynoate) (rxn09447_c0), EC 6.2.1.3
   ATP + CoA + octadecynoate -> PPi + AMP + Octadecynoyl-CoA  (cytosol)
   Genes: gnl_DSMZ_unitig_0_quiver_consensus_3200476_3202149 or gnl_DSMZ_unitig_0_quiver_consensus_4565180_4563591 or gnl_DSMZ_unitig_0_quiver_consensus_5015478_5013751 or gnl_DSMZ_unitig_0_quiver_consensus_5258049_5256388 or gnl_DSMZ_unitig_0_quiver_consensus_5260070_5258406

42. acyl-coenzyme A ligase (rxn09449_c0), EC 6.2.1.3
   ATP + CoA + ocdca -> PPi + H+ + AMP + strcoa  (cytosol)
   Genes: gnl_DSMZ_unitig_0_quiver_consensus_3200476_3202149 or gnl_DSMZ_unitig_0_quiver_consensus_4565180_4563591 or gnl_DSMZ_unitig_0_quiver_consensus_5015478_5013751 or gnl_DSMZ_unitig_0_quiver_consensus_5258049_5256388 or gnl_DSMZ_unitig_0_quiver_consensus_5260070_5258406

43. acyl-coenzyme A ligase (rxn09452_c0), EC 6.2.1.3
   ATP + CoA + ddca -> PPi + H+ + AMP + Lauroyl-CoA  (cytosol)
   Genes: gnl_DSMZ_unitig_0_quiver_consensus_3200476_3202149 or gnl_DSMZ_unitig_0_quiver_consensus_4565180_4563591 or gnl_DSMZ_unitig_0_quiver_consensus_5015478_5013751 or gnl_DSMZ_unitig_0_quiver_consensus_5258049_5256388 or gnl_DSMZ_unitig_0_quiver_consensus_5260070_5258406

44. fatty-acid--CoA ligase (decanoate), peroxisomal (rxn09453_c0), EC 6.2.1.3
   ATP + CoA + Decanoate -> PPi + H+ + AMP + Decanoyl-CoA  (cytosol)
   Genes: gnl_DSMZ_unitig_0_quiver_consensus_3200476_3202149 or gnl_DSMZ_unitig_0_quiver_consensus_4565180_4563591 or gnl_DSMZ_unitig_0_quiver_consensus_5015478_5013751 or gnl_DSMZ_unitig_0_quiver_consensus_5258049_5256388 or gnl_DSMZ_unitig_0_quiver_consensus_5260070_5258406

45. 1-octanal dehydrogenase (NAD+) (rxn09975_c0), EC 1.2.1.3, 1.1.1.70
   H2O + NAD + octanal <-> 2 H+ + NADH + octanoate  (cytosol)
   Genes: gnl_DSMZ_unitig_0_quiver_consensus_1266793_1265372 or gnl_DSMZ_unitig_0_quiver_consensus_1271596_1270181 or gnl_DSMZ_unitig_0_quiver_consensus_2336076_2337554 or gnl_DSMZ_unitig_0_quiver_consensus_240730_242166 or gnl_DSMZ_unitig_0_quiver_consensus_2675802_2677316 or gnl_DSMZ_unitig_0_quiver_consensus_3129301_3130752 or gnl_DSMZ_unitig_0_quiver_consensus_3474543_3475964 or gnl_DSMZ_unitig_0_quiver_consensus_3929091_3930542 or gnl_DSMZ_unitig_0_quiver_consensus_398718_397255 or gnl_DSMZ_unitig_0_quiver_consensus_4062040_4060589 or gnl_DSMZ_unitig_0_quiver_consensus_4098407_4096932 or gnl_DSMZ_unitig_0_quiver_consensus_4192410_4190968 or gnl_DSMZ_unitig_0_quiver_consensus_4339104_4340543 or gnl_DSMZ_unitig_0_quiver_consensus_5575875_5574460 or gnl_DSMZ_unitig_0_quiver_consensus_6231957_6233459 or gnl_DSMZ_unitig_0_quiver_consensus_6529508_6530965 or gnl_DSMZ_unitig_0_quiver_consensus_6630116_6631471 or gnl_DSMZ_unitig_0_quiver_consensus_6859512_6858040

46. octanoyl-CoA ligase (rxn09444_c0), EC 6.2.1.3
   ATP + CoA + octanoate -> PPi + H+ + AMP + Octanoyl-CoA  (cytosol)
   Genes: gnl_DSMZ_unitig_0_quiver_consensus_3200476_3202149 or gnl_DSMZ_unitig_0_quiver_consensus_4565180_4563591 or gnl_DSMZ_unitig_0_quiver_consensus_5015478_5013751 or gnl_DSMZ_unitig_0_quiver_consensus_5258049_5256388 or gnl_DSMZ_unitig_0_quiver_consensus_5260070_5258406

47. fatty aldehyde dehydrogenase (rxn19124_c0), EC 1.2.1.3, 1.1.1.70
   H2O + NAD + 1-Octanal <-> 2 H+ + NADH + octanoate  (cytosol)
   Genes: gnl_DSMZ_unitig_0_quiver_consensus_1266793_1265372 or gnl_DSMZ_unitig_0_quiver_consensus_1271596_1270181 or gnl_DSMZ_unitig_0_quiver_consensus_2336076_2337554 or gnl_DSMZ_unitig_0_quiver_consensus_240730_242166 or gnl_DSMZ_unitig_0_quiver_consensus_2675802_2677316 or gnl_DSMZ_unitig_0_quiver_consensus_3129301_3130752 or gnl_DSMZ_unitig_0_quiver_consensus_3474543_3475964 or gnl_DSMZ_unitig_0_quiver_consensus_3929091_3930542 or gnl_DSMZ_unitig_0_quiver_consensus_398718_397255 or gnl_DSMZ_unitig_0_quiver_consensus_4062040_4060589 or gnl_DSMZ_unitig_0_quiver_consensus_4098407_4096932 or gnl_DSMZ_unitig_0_quiver_consensus_4192410_4190968 or gnl_DSMZ_unitig_0_quiver_consensus_4339104_4340543 or gnl_DSMZ_unitig_0_quiver_consensus_5575875_5574460 or gnl_DSMZ_unitig_0_quiver_consensus_6231957_6233459 or gnl_DSMZ_unitig_0_quiver_consensus_6529508_6530965 or gnl_DSMZ_unitig_0_quiver_consensus_6630116_6631471 or gnl_DSMZ_unitig_0_quiver_consensus_6859512_6858040

48. fatty-acid--CoA ligase (Iso-C16:1) (rxn10019_c0), EC 6.2.1.3
   ATP + CoA + Fatty acid (Iso-C16:1) <-> PPi + H+ + AMP + Iso-C16:1 CoA  (cytosol)
   Genes: gnl_DSMZ_unitig_0_quiver_consensus_3200476_3202149 or gnl_DSMZ_unitig_0_quiver_consensus_4565180_4563591 or gnl_DSMZ_unitig_0_quiver_consensus_5015478_5013751 or gnl_DSMZ_unitig_0_quiver_consensus_5258049_5256388 or gnl_DSMZ_unitig_0_quiver_consensus_5260070_5258406

49. fatty-acid--CoA ligase (anteiso-C17:1) (rxn10020_c0), EC 6.2.1.3
   ATP + CoA + Fatty acid (Anteiso-C17:1) <-> PPi + H+ + AMP + Anteiso-C17:1 CoA  (cytosol)
   Genes: gnl_DSMZ_unitig_0_quiver_consensus_3200476_3202149 or gnl_DSMZ_unitig_0_quiver_consensus_4565180_4563591 or gnl_DSMZ_unitig_0_quiver_consensus_5015478_5013751 or gnl_DSMZ_unitig_0_quiver_consensus_5258049_5256388 or gnl_DSMZ_unitig_0_quiver_consensus_5260070_5258406

50. fatty-acid--CoA ligase (Iso-C17:1) (rxn10021_c0), EC 6.2.1.3
   ATP + CoA + Fatty acid (Iso-C17:1) <-> PPi + H+ + AMP + Iso-C17:1 CoA  (cytosol)
   Genes: gnl_DSMZ_unitig_0_quiver_consensus_3200476_3202149 or gnl_DSMZ_unitig_0_quiver_consensus_4565180_4563591 or gnl_DSMZ_unitig_0_quiver_consensus_5015478_5013751 or gnl_DSMZ_unitig_0_quiver_consensus_5258049_5256388 or gnl_DSMZ_unitig_0_quiver_consensus_5260070_5258406

51. fatty-acid--CoA ligase (Iso-C14:0) (rxn10404_c0), EC 6.2.1.3
   ATP + CoA + fa1 -> PPi + AMP + Iso-C14:0 CoA  (cytosol)
   Genes: gnl_DSMZ_unitig_0_quiver_consensus_3200476_3202149 or gnl_DSMZ_unitig_0_quiver_consensus_4565180_4563591 or gnl_DSMZ_unitig_0_quiver_consensus_5015478_5013751 or gnl_DSMZ_unitig_0_quiver_consensus_5258049_5256388 or gnl_DSMZ_unitig_0_quiver_consensus_5260070_5258406

52. fatty-acid--CoA ligase (anteiso-C15:0) (rxn10405_c0), EC 6.2.1.3
   ATP + CoA + fa4 -> PPi + AMP + Anteiso-C15:0 CoA  (cytosol)
   Genes: gnl_DSMZ_unitig_0_quiver_consensus_3200476_3202149 or gnl_DSMZ_unitig_0_quiver_consensus_4565180_4563591 or gnl_DSMZ_unitig_0_quiver_consensus_5015478_5013751 or gnl_DSMZ_unitig_0_quiver_consensus_5258049_5256388 or gnl_DSMZ_unitig_0_quiver_consensus_5260070_5258406

53. fatty-acid--CoA ligase (Iso-C15:0) (rxn10406_c0), EC 6.2.1.3
   ATP + CoA + fa3 -> PPi + AMP + Iso-C15:0 CoA  (cytosol)
   Genes: gnl_DSMZ_unitig_0_quiver_consensus_3200476_3202149 or gnl_DSMZ_unitig_0_quiver_consensus_4565180_4563591 or gnl_DSMZ_unitig_0_quiver_consensus_5015478_5013751 or gnl_DSMZ_unitig_0_quiver_consensus_5258049_5256388 or gnl_DSMZ_unitig_0_quiver_consensus_5260070_5258406

54. fatty-acid--CoA ligase (Iso-C16:0) (rxn10407_c0), EC 6.2.1.3
   ATP + CoA + fa6 -> PPi + AMP + Iso-C16:0 CoA  (cytosol)
   Genes: gnl_DSMZ_unitig_0_quiver_consensus_3200476_3202149 or gnl_DSMZ_unitig_0_quiver_consensus_4565180_4563591 or gnl_DSMZ_unitig_0_quiver_consensus_5015478_5013751 or gnl_DSMZ_unitig_0_quiver_consensus_5258049_5256388 or gnl_DSMZ_unitig_0_quiver_consensus_5260070_5258406

55. fatty-acid--CoA ligase (Iso-C17:0) (rxn10409_c0), EC 6.2.1.3
   ATP + CoA + fa11 -> PPi + AMP + Iso-C17:0 CoA  (cytosol)
   Genes: gnl_DSMZ_unitig_0_quiver_consensus_3200476_3202149 or gnl_DSMZ_unitig_0_quiver_consensus_4565180_4563591 or gnl_DSMZ_unitig_0_quiver_consensus_5015478_5013751 or gnl_DSMZ_unitig_0_quiver_consensus_5258049_5256388 or gnl_DSMZ_unitig_0_quiver_consensus_5260070_5258406

56. acyl coa transferase (c18:1(c9)) (rxn12282_c0), EC 6.2.1.3
   ATP + CoA + Oleate -> PPi + H+ + AMP + cis-octadec-9-enoyl-coa  (cytosol)
   Genes: gnl_DSMZ_unitig_0_quiver_consensus_3200476_3202149 or gnl_DSMZ_unitig_0_quiver_consensus_4565180_4563591 or gnl_DSMZ_unitig_0_quiver_consensus_5015478_5013751 or gnl_DSMZ_unitig_0_quiver_consensus_5258049_5256388 or gnl_DSMZ_unitig_0_quiver_consensus_5260070_5258406

57. 3-Butyn-1-al:NAD+ oxidoreductase (rxn33160_c0), EC 1.2.1.3, 1.1.1.70
   H2O + NAD + 3-Butyn-1-al <-> 2 H+ + NADH + 3-Butynoate  (cytosol)
   Genes: gnl_DSMZ_unitig_0_quiver_consensus_1266793_1265372 or gnl_DSMZ_unitig_0_quiver_consensus_1271596_1270181 or gnl_DSMZ_unitig_0_quiver_consensus_2336076_2337554 or gnl_DSMZ_unitig_0_quiver_consensus_240730_242166 or gnl_DSMZ_unitig_0_quiver_consensus_2675802_2677316 or gnl_DSMZ_unitig_0_quiver_consensus_3129301_3130752 or gnl_DSMZ_unitig_0_quiver_consensus_3474543_3475964 or gnl_DSMZ_unitig_0_quiver_consensus_3929091_3930542 or gnl_DSMZ_unitig_0_quiver_consensus_398718_397255 or gnl_DSMZ_unitig_0_quiver_consensus_4062040_4060589 or gnl_DSMZ_unitig_0_quiver_consensus_4098407_4096932 or gnl_DSMZ_unitig_0_quiver_consensus_4192410_4190968 or gnl_DSMZ_unitig_0_quiver_consensus_4339104_4340543 or gnl_DSMZ_unitig_0_quiver_consensus_5575875_5574460 or gnl_DSMZ_unitig_0_quiver_consensus_6231957_6233459 or gnl_DSMZ_unitig_0_quiver_consensus_6529508_6530965 or gnl_DSMZ_unitig_0_quiver_consensus_6630116_6631471 or gnl_DSMZ_unitig_0_quiver_consensus_6859512_6858040